Carbon metabolism - Chlamydia poikilotherma
KEGG pathway chla01200
Organism: Chlamydia poikilotherma (Prokaryotes > Bacteria > Chlamydiota > Chlamydia)
Projected from a reference pathway through KEGG orthologs, so not all of it need apply to this organism.
Class: Pathway map

Carbon metabolism is the most basic aspect of life. This map presents an overall view of central carbon metabolism, where the number of carbons is shown for each compound denoted by a circle, excluding a cofactor (CoA, CoM, THF, or THMPT) that is replaced by an asterisk. The map contains carbon utilization pathways of glycolysis (map00010), pentose phosphate pathway (map00030), and citrate cycle (map00020), and six known carbon fixation pathways (map00710 and map00720) as well as some pathways of methane metabolism (map00680). The six carbon fixation pathways are: (1) reductive pentose phosphate cycle (Calvin cycle) in plants and cyanobacteria that perform oxygenic photosynthesis, (2) reductive citrate cycle in photosynthetic green sulfur bacteria and some chemolithoautotrophs, (3) 3-hydroxypropionate bi-cycle in photosynthetic green nonsulfur bacteria, two variants of 4-hydroxybutyrate pathways in Crenarchaeota called (4) hydroxypropionate-hydroxybutyrate cycle and (5) dicarboxylate-hydroxybutyrate cycle, and (6) reductive acetyl-CoA pathway in methanogenic bacteria.

Pentose phosphate pathway (Pentose phosphate cycle) (module M00004, complete in this genome):
(1) beta-D-Glucose 6-phosphate => D-Glucono-1,5-lactone 6-phosphate. beta-D-Glucose 6-phosphate + NADP+ <=> D-Glucono-1,5-lactone 6-phosphate + NADPH + H+ (R02736, EC 1.1.1.363, 1.1.1.49). Catalysed by glucose-6-phosphate 1-dehydrogenase: zwf (C834K_0568). Alternatively: beta-D-Glucose 6-phosphate + NAD+ <=> D-Glucono-1,5-lactone 6-phosphate + NADH + H+ (R10907, EC 1.1.1.363). Catalysed by glucose-6-phosphate 1-dehydrogenase: zwf.
(2) D-Glucono-1,5-lactone 6-phosphate => 6-Phospho-D-gluconate. D-Glucono-1,5-lactone 6-phosphate + H2O <=> 6-Phospho-D-gluconate (R02035, EC 3.1.1.31). Catalysed by 6-phosphogluconolactonase: pgl (C834K_0567).
(3) 6-Phospho-D-gluconate => D-Ribulose 5-phosphate. 6-Phospho-D-gluconate + NADP+ <=> D-Ribulose 5-phosphate + CO2 + NADPH + H+ (R01528, EC 1.1.1.44). Catalysed by 6-phosphogluconate dehydrogenase: yqjI (C834K_0457). Alternatively: 6-Phospho-D-gluconate + NAD+ <=> D-Ribulose 5-phosphate + CO2 + NADH + H+ (R10221, EC 1.1.1.343). Catalysed by 6-phosphogluconate dehydrogenase: yqjI.
(4) D-Ribulose 5-phosphate <=> D-Xylulose 5-phosphate (R01529, EC 5.1.3.1). Catalysed by ribulose-phosphate 3-epimerase: rpe (C834K_0579).
(5) From the product of step 3: D-Ribulose 5-phosphate <=> D-Ribose 5-phosphate. D-Ribose 5-phosphate <=> D-Ribulose 5-phosphate (R01056, EC 5.3.1.6). Catalysed by ribose 5-phosphate isomerase A: rpiA (C834K_0650).
(6) D-Ribose 5-phosphate + D-Xylulose 5-phosphate <=> Sedoheptulose 7-phosphate + D-Glyceraldehyde 3-phosphate. Sedoheptulose 7-phosphate + D-Glyceraldehyde 3-phosphate <=> D-Ribose 5-phosphate + D-Xylulose 5-phosphate (R01641, EC 2.2.1.1). Catalysed by transketolase: tktB (C834K_0896).
(7) Sedoheptulose 7-phosphate + D-Glyceraldehyde 3-phosphate <=> D-Erythrose 4-phosphate + D-Fructose 6-phosphate (R08575, EC 2.2.1.2). Catalysed by transaldolase: talA (C834K_0709).
(8) D-Erythrose 4-phosphate + D-Xylulose 5-phosphate <=> D-Fructose 6-phosphate + D-Glyceraldehyde 3-phosphate. D-Fructose 6-phosphate + D-Glyceraldehyde 3-phosphate <=> D-Erythrose 4-phosphate + D-Xylulose 5-phosphate (R01067, EC 2.2.1.1). Catalysed by transketolase: tktB.
(9) D-Fructose 6-phosphate <=> alpha-D-Glucose 6-phosphate. alpha-D-Glucose 6-phosphate <=> D-Fructose 6-phosphate (R13199, EC 5.3.1.9). Catalysed by glucose-6-phosphate isomerase: pgi (C834K_0757).
(10) alpha-D-Glucose 6-phosphate <=> beta-D-Glucose 6-phosphate (R02739, EC 5.3.1.9). Catalysed by glucose-6-phosphate isomerase: pgi.

Glycolysis, core module involving three-carbon compounds (module M00002, complete in this genome):
(1) Glycerone phosphate <=> D-Glyceraldehyde 3-phosphate. D-Glyceraldehyde 3-phosphate <=> Glycerone phosphate (R01015, EC 5.3.1.1). Catalysed by triosephosphate isomerase (TIM): pgk_tpi (C834K_0334).
(2) D-Glyceraldehyde 3-phosphate <=> 3-Phospho-D-glyceroyl phosphate. D-Glyceraldehyde 3-phosphate + Orthophosphate + NAD+ <=> 3-Phospho-D-glyceroyl phosphate + NADH + H+ (R01061, EC 1.2.1.12). Catalysed by glyceraldehyde 3-phosphate dehydrogenase (phosphorylating): gap1 (C834K_0123).
(3) 3-Phospho-D-glyceroyl phosphate <=> 3-Phospho-D-glycerate. ATP + 3-Phospho-D-glycerate <=> ADP + 3-Phospho-D-glyceroyl phosphate (R01512, EC 2.7.2.3). Catalysed by phosphoglycerate kinase: pgk (C834K_0069).
(4) 3-Phospho-D-glycerate <=> 2-Phospho-D-glycerate. 2-Phospho-D-glycerate <=> 3-Phospho-D-glycerate (R01518, EC 5.4.2.11). Catalysed by 2,3-bisphosphoglycerate-dependent phosphoglycerate mutase: gpmA (C834K_0931).
(5) 2-Phospho-D-glycerate <=> Phosphoenolpyruvate. 2-Phospho-D-glycerate <=> Phosphoenolpyruvate + H2O (R00658, EC 4.2.1.11). Catalysed by enolase 1/2/3: eno (C834K_0991).
(6) Phosphoenolpyruvate => Pyruvate. ATP + Pyruvate <=> ADP + Phosphoenolpyruvate (R00200, EC 2.7.1.40). Catalysed by pyruvate kinase: pyk (C834K_0695).

Citrate cycle, second carbon oxidation, 2-oxoglutarate => oxaloacetate (module M00011, complete in this genome):
(1) 2-Oxoglutarate + Enzyme N6-(lipoyl)lysine => [Dihydrolipoyllysine-residue succinyltransferase] S-succinyldihydrolipoyllysine. 2-Oxoglutarate + Thiamin diphosphate <=> 3-Carboxy-1-hydroxypropyl-ThPP + CO2 (R00621, EC 1.2.4.2). Catalysed by 2-oxoglutarate dehydrogenase E1 component: kgd (C834K_0444). Then: 3-Carboxy-1-hydroxypropyl-ThPP + Enzyme N6-(lipoyl)lysine <=> [Dihydrolipoyllysine-residue succinyltransferase] S-succinyldihydrolipoyllysine + Thiamin diphosphate (R03316, EC 1.2.4.2). Catalysed by 2-oxoglutarate dehydrogenase E1 component: kgd. Alternatively: 2-Oxoglutarate + Enzyme N6-(lipoyl)lysine <=> [Dihydrolipoyllysine-residue succinyltransferase] S-succinyldihydrolipoyllysine + CO2 (R01700, EC 1.2.4.2). Catalysed by 2-oxoglutarate dehydrogenase E1 component: kgd.
(2) [Dihydrolipoyllysine-residue succinyltransferase] S-succinyldihydrolipoyllysine => Succinyl-CoA + Enzyme N6-(dihydrolipoyl)lysine. Succinyl-CoA + Enzyme N6-(dihydrolipoyl)lysine <=> CoA + [Dihydrolipoyllysine-residue succinyltransferase] S-succinyldihydrolipoyllysine (R02570, EC 2.3.1.61). Catalysed by 2-oxoglutarate dehydrogenase E2 component (dihydrolipoamide succinyltransferase): pdhC (C834K_0234), sucB_1 (C834K_0445).
(3) Enzyme N6-(dihydrolipoyl)lysine => Enzyme N6-(lipoyl)lysine. Enzyme N6-(dihydrolipoyl)lysine + NAD+ <=> Enzyme N6-(lipoyl)lysine + NADH + H+ (R07618, EC 1.8.1.4). Catalysed by dihydrolipoyl dehydrogenase: pdhD (C834K_0961).
(4) Succinyl-CoA <=> Succinate. ATP + Succinate + CoA <=> ADP + Orthophosphate + Succinyl-CoA (R00405, EC 6.2.1.5). Catalysed by succinyl-CoA synthetase alpha subunit: sucD (C834K_0807); succinyl-CoA synthetase beta subunit: sucC (C834K_0808).
(5) Succinate <=> Fumarate. Quinone + Succinate <=> Hydroquinone + Fumarate (R02164, EC 1.3.5.1). Catalysed by succinate dehydrogenase flavoprotein subunit: frdA (C834K_0997); succinate dehydrogenase iron-sulfur subunit: frdB (C834K_0996); succinate dehydrogenase cytochrome b subunit: C834K_0998.
(6) Fumarate <=> (S)-Malate. (S)-Malate <=> Fumarate + H2O (R01082, EC 4.2.1.2). Catalysed by fumarate hydratase, class II: fumC (C834K_0770).
(7) (S)-Malate <=> Oxaloacetate. (S)-Malate + NAD+ <=> Oxaloacetate + NADH + H+ (R00342, EC 1.1.1.37). Catalysed by malate dehydrogenase: mdh (C834K_0755).

Reductive pentose phosphate cycle (Calvin cycle) (module M00165, partly present):
(1) CO2 + D-Ribulose 1,5-bisphosphate => 3-Phospho-D-glycerate. Reaction R00024. No gene is listed for this step.
(2) 3-Phospho-D-glycerate <=> 3-Phospho-D-glyceroyl phosphate. Reaction R01512 (pgk), as in step 3 of module M00002.
(3) 3-Phospho-D-glyceroyl phosphate <=> D-Glyceraldehyde 3-phosphate. Reaction R01061 (gap1), as in step 2 of module M00002.
(4) D-Glyceraldehyde 3-phosphate <=> Glycerone phosphate. Reaction R01015 (pgk_tpi), as in step 1 of module M00002.
(5) D-Glyceraldehyde 3-phosphate + Glycerone phosphate <=> D-Fructose 1,6-bisphosphate. D-Fructose 1,6-bisphosphate <=> Glycerone phosphate + D-Glyceraldehyde 3-phosphate (R01068, EC 4.1.2.13). Catalysed by fructose-bisphosphate aldolase, class I: fbaB (C834K_0524).
(6) D-Fructose 1,6-bisphosphate => D-Fructose 6-phosphate. Reaction R00762. No gene is listed for this step.
(7) D-Fructose 6-phosphate + D-Glyceraldehyde 3-phosphate <=> D-Erythrose 4-phosphate + D-Xylulose 5-phosphate. Reaction R01067 (tktB), as in step 8 of module M00004.
(8) D-Erythrose 4-phosphate + Glycerone phosphate => Sedoheptulose 1,7-bisphosphate. Sedoheptulose 1,7-bisphosphate <=> Glycerone phosphate + D-Erythrose 4-phosphate (R01829, EC 4.1.2.13). Catalysed by fructose-bisphosphate aldolase, class I: fbaB.
(9) From the product of step 7: D-Erythrose 4-phosphate + D-Fructose 6-phosphate <=> Sedoheptulose 7-phosphate + D-Glyceraldehyde 3-phosphate. Reaction R08575 (talA), as in step 7 of module M00004.
(10) From the product of step 8: Sedoheptulose 1,7-bisphosphate => Sedoheptulose 7-phosphate. Reaction R01845. No gene is listed for this step.
(11) Sedoheptulose 7-phosphate + D-Glyceraldehyde 3-phosphate <=> D-Ribose 5-phosphate + D-Xylulose 5-phosphate. Reaction R01641 (tktB), as in step 6 of module M00004.
(12) D-Ribose 5-phosphate <=> D-Ribulose 5-phosphate. Reaction R01056 (rpiA), as in step 5 of module M00004.
(13) From the product of step 11: D-Xylulose 5-phosphate <=> D-Ribulose 5-phosphate. Reaction R01529 (rpe), as in step 4 of module M00004.
(14) D-Ribulose 5-phosphate => D-Ribulose 1,5-bisphosphate. Reaction R01523. No gene is listed for this step.

Further reactions:
  Acetyl-CoA => Malonyl-CoA. ATP + Acetyl-CoA + HCO3- <=> ADP + Orthophosphate + Malonyl-CoA (R00742, EC 6.4.1.2). Catalysed by acetyl-CoA carboxylase, biotin carboxylase subunit: accC (C834K_0582); acetyl-CoA carboxylase carboxyl transferase subunit alpha: accA (C834K_0402); acetyl-CoA carboxylase carboxyl transferase subunit beta: accD (C834K_0367); acetyl-CoA carboxylase biotin carboxyl carrier protein: accB (C834K_0581).
  D-Fructose 6-phosphate => D-Fructose 1,6-bisphosphate. ATP + D-Fructose 6-phosphate <=> ADP + D-Fructose 1,6-bisphosphate (R00756, EC 2.7.1.11). Catalysed by 6-phosphofructokinase 1: pfkA (C834K_0625).
  Glycine => L-Serine. 5,10-Methylenetetrahydrofolate + Glycine + H2O <=> Tetrahydrofolate + L-Serine (R00945, EC 2.1.2.1). Catalysed by glycine hydroxymethyltransferase: glyA (C834K_0243).
  Glycine => Ammonia. Glycine + Tetrahydrofolate + NAD+ <=> 5,10-Methylenetetrahydrofolate + Ammonia + CO2 + NADH + H+ (R01221, EC 1.4.1.27). Catalysed by dihydrolipoyl dehydrogenase: pdhD; glycine cleavage system H protein: gcvH (C834K_0380).
  10-Formyltetrahydrofolate => 5,10-Methenyltetrahydrofolate. 5,10-Methenyltetrahydrofolate + H2O <=> 10-Formyltetrahydrofolate + H+ (R01655, EC 3.5.4.9). Catalysed by methylenetetrahydrofolate dehydrogenase (NADP+) / methenyltetrahydrofolate cyclohydrolase: folD (C834K_0473).
  5,10-Methenyltetrahydrofolate => 5,10-Methylenetetrahydrofolate. 5,10-Methylenetetrahydrofolate + NADP+ <=> 5,10-Methenyltetrahydrofolate + NADPH (R01220, EC 1.5.1.5). Catalysed by methylenetetrahydrofolate dehydrogenase (NADP+) / methenyltetrahydrofolate cyclohydrolase: folD.
  Dihydrolipoylprotein => Lipoylprotein. Dihydrolipoylprotein + NAD+ <=> Lipoylprotein + NADH + H+ (R03815, EC 1.8.1.4). Catalysed by dihydrolipoyl dehydrogenase: pdhD.
  Pyruvate => Acetyl-CoA. Pyruvate + CoA + NAD+ <=> Acetyl-CoA + CO2 + NADH + H+ (R00209, EC 1.2.1.104). Catalysed by pyruvate dehydrogenase E1 component subunit alpha: acoA (C834K_0503); pyruvate dehydrogenase E1 component subunit beta: bfmBAB_2 (C834K_0502); dihydrolipoyl dehydrogenase: pdhD; pyruvate dehydrogenase E2 component (dihydrolipoyllysine-residue acetyltransferase): sucB_2 (C834K_0501).
  2-Oxoglutarate => Succinyl-CoA. 2-Oxoglutarate + CoA + NAD+ <=> Succinyl-CoA + CO2 + NADH + H+ (R08549, EC 1.2.1.105). Catalysed by 2-oxoglutarate dehydrogenase E1 component: kgd; dihydrolipoyl dehydrogenase: pdhD; 2-oxoglutarate dehydrogenase E2 component (dihydrolipoamide succinyltransferase): pdhC, sucB_1.
  alpha-D-Glucose 6-phosphate <=> beta-D-Fructose 6-phosphate (R02740, EC 5.3.1.9). Catalysed by glucose-6-phosphate isomerase: pgi.

Modules complete in this genome:
  Citrate cycle, second carbon oxidation, 2-oxoglutarate => oxaloacetate (M00011)
  Glycolysis, core module involving three-carbon compounds (M00002)
  Pentose phosphate pathway (Pentose phosphate cycle) (M00004)
  Pentose phosphate pathway, oxidative phase, glucose-6P => ribulose-5P (M00006)
  Pentose phosphate pathway, non-oxidative phase, fructose-6P => ribose-5P (M00007)
  Pyruvate oxidation, pyruvate => acetyl-CoA (M00307)
